One subsystem of Path2Models BMID000000141120, a genome-scale metabolic model of Roseobacter litoralis (strain ATCC 49566 / DSM 6996 / JCM 21268 / NBRC 15278 / OCh 149): 3 reactions and 1 gene.
The model assigns no subsystems; reactions are grouped by the KEGG pathway of their KEGG reaction, so a group may be only a fragment of its pathway. Arrows are two-way because the pipeline did not curate directions.

1. D-Arginine:2-oxoglutarate aminotransferase, EC 2.6.1.21
   D-argininium(1+) + a 2-oxocarboxylate <-> 5-guanidino-2-oxopentanoate + a D-amino acid  (intracellular)
   Genes: RLO149_c002100

2. D-Ornithine:2-oxoglutarate aminotransferase, EC 2.6.1.21
   D-ornithinium(1+) + a 2-oxocarboxylate <-> 5-amino-2-oxopentanoic acid zwitterion + a D-amino acid  (intracellular)
   Genes: RLO149_c002100

3. D-Ornithine:oxygen oxidoreductase (deaminating), EC 1.4.3.3
   NH4(+) + 5-amino-2-oxopentanoic acid zwitterion + hydrogen peroxide <-> D-ornithinium(1+) + H2O + dioxygen  (intracellular)
   Genes: RLO149_c002100

Subsystem: D-Arginine and D-ornithine metabolism